Path2Models BMID000000140290: Galactose metabolism
Organism: Zobellia galactanivorans (strain DSM 12802 / CIP 106680 / NCIMB 13871 / Dsij)
19 reactions and 22 genes.
The model assigns no subsystems; reactions are grouped by the KEGG pathway of their KEGG reaction, so a group may be only a fragment of its pathway. Arrows are two-way because the pipeline did not curate directions.

1. ATP:alpha-D-glucose 6-phosphotransferase, EC 2.7.1.1, 2.7.1.2
   H(+) + alpha-D-glucose 6-phosphate(2-) + ADP ⇌ ATP + alpha-D-glucose  (intracellular)
   Genes: zobellia_2675 or zobellia_325 or zobellia_3864 or zobellia_2729

2. alpha-D-Glucose 6-phosphate phosphohydrolase, EC 3.1.3.9
   H2O + alpha-D-glucose 6-phosphate(2-) ⇌ phosphate + alpha-D-glucose  (intracellular)
   Genes: zobellia_2675 or zobellia_2729 or zobellia_325 or zobellia_3864

3. ATP:D-tagatose-6-phosphate 1-phosphotransferase, EC 2.7.1.11, 2.7.1.144, 2.7.1.145, 2.7.1.56
   H(+) + D-tagatose 1,6-bisphosphate + ADP ⇌ ATP + D-tagatofuranose 6-phosphate(2-)  (intracellular)
   Genes: zobellia_2613 or zobellia_3735 or zobellia_3866

4. CTP:D-Tagatose 6-phosphate 1-phosphotransferase, EC 2.7.1.11
   2 H(+) + D-tagatose 1,6-bisphosphate + CDP ⇌ CTP(3-) + D-tagatofuranose 6-phosphate(2-)  (intracellular)
   Genes: zobellia_2613 or zobellia_3735 or zobellia_3866

5. UTP:D-Tagatose 6-phosphate 1-phosphotransferase, EC 2.7.1.11
   2 H(+) + D-tagatose 1,6-bisphosphate + UDP ⇌ UTP (3-) + D-tagatofuranose 6-phosphate(2-)  (intracellular)
   Genes: zobellia_2613 or zobellia_3735 or zobellia_3866

6. ITP:D-Tagatose 6-phosphate 1-phosphotransferase, EC 2.7.1.11
   2 H(+) + D-tagatose 1,6-bisphosphate + IDP ⇌ ITP(3-) + D-tagatofuranose 6-phosphate(2-)  (intracellular)
   Genes: zobellia_2613 or zobellia_3735 or zobellia_3866

7. Raffinose galactohydrolase, EC 3.2.1.22
   H2O + raffinose ⇌ sucrose + D-galactopyranose  (intracellular)
   Genes: zobellia_1055 or zobellia_2089

8. R03634, EC 3.2.1.22
   raffinose + D-galactopyranose ⇌ stachyose + H2O  (intracellular)
   Genes: zobellia_1055 or zobellia_2089

9. R05549, EC 3.2.1.22
   melibiose + D-galactopyranose ⇌ manninotriose + H2O  (intracellular)
   Genes: zobellia_1055 or zobellia_2089

10. Galactosylglycerol galactohydrolase, EC 3.2.1.22
   H2O + 3-beta-D-galactosyl-sn-glycerol ⇌ alditol + D-galactopyranose  (intracellular)
   Genes: zobellia_1055 or zobellia_2089

11. Epimelibiose galactohydrolase, EC 3.2.1.22
   H2O + Epimelibiose ⇌ D-mannopyranose + D-galactopyranose  (intracellular)
   Genes: zobellia_1055 or zobellia_2089

12. Melibiitol galactohydrolase, EC 3.2.1.22
   H2O + 1-O-β-D-glucopyranosyl-D-mannitol ⇌ D-glucitol + D-galactopyranose  (intracellular)
   Genes: zobellia_1055 or zobellia_2089

13. 3-O-alpha-D-Galactosyl-1D-myo-inositol galactohydrolase, EC 3.2.1.22
   H2O + alpha-D-galactosyl-(1->3)-1D-myo-inositol ⇌ myo-inositol + D-galactopyranose  (intracellular)
   Genes: zobellia_1055 or zobellia_2089

14. ATP:D-galactose 1-phosphotransferase, EC 2.7.1.6
   H(+) + alpha-D-galactose 1-phosphate(2-) + ADP ⇌ ATP + D-galactopyranose  (intracellular)
   Genes: zobellia_154

15. melibiose galactohydrolase, EC 3.2.1.20, 3.2.1.22
   melibiose + H2O ⇌ D-glucopyranose + D-galactopyranose  (intracellular)
   Genes: zobellia_1055 or zobellia_2089

16. sucrose glucohydrolase, EC 3.2.1.10, 3.2.1.20, 3.2.1.26, 3.2.1.48
   sucrose + H2O ⇌ beta-D-fructofuranose + D-glucopyranose  (intracellular)
   Genes: zobellia_2429 or zobellia_314 or zobellia_355 or zobellia_3602 or zobellia_517 or zobellia_530

17. UDP-glucose 4-epimerase, EC 5.1.3.2
   UDP-D-glucose(2-) ⇌ UDP-alpha-D-galactose  (intracellular)
   Genes: zobellia_1996 or zobellia_2323

18. ATP:2-dehydro-3-deoxy-galactonokinase, EC 2.7.1.58
   H(+) + ADP + 6-phosphonato-2-dehydro-3-deoxy-D-galactate(3-) ⇌ 2-dehydro-3-deoxy-D-galactonate + ATP  (intracellular)
   Genes: zobellia_3154

19. D-Galactonate hydro-lyase, EC 4.2.1.6
   D-galactonate ⇌ 2-dehydro-3-deoxy-D-galactonate + H2O  (intracellular)
   Genes: zobellia_319 or zobellia_4653 or zobellia_589